Purine catabolism in Lachnoclostridium nov ERR2230132
Subsystem of AGORA2 Lachnoclostridium nov ERR2230132, a genome-scale metabolic model of Lachnoclostridium nov ERR2230132, version 2.01. It holds 14 reactions and 20 genes.
Reactions are grouped by the subsystem they have in other AGORA2 strains.

- 5-amino-1-(5-phospho-D-ribosyl)imidazole-4-carboxylate + proton => 5-amino-1-(5-phospho-D-ribosyl)imidazole + Carbon dioxide in the cytoplasm. 5aizc decarboxylase (EC 4.1.1.21), encoded by (ERR2230132.contigs.RAST.CDS.4166 and unknown gene) or ERR2230132.contigs.RAST.CDS.4166.
- Adenosine + Water + proton => Inosine + Ammonium in the cytoplasm. Adenosine Deaminase (EC 3.5.4.4), encoded by ERR2230132.contigs.RAST.CDS.1877.
- Inosine + hydrogenphosphate <=> Hypoxanthine + alpha-D-Ribose 1-phosphate in the cytoplasm. Purine-Nucleoside Phosphorylase (Inosine) (EC 2.4.2.1, 2.4.2.15), encoded by ERR2230132.contigs.RAST.CDS.2135 or ERR2230132.contigs.RAST.CDS.3815.
- Deoxyinosine + hydrogenphosphate <=> 2-Deoxy-D-ribose 1-phosphate + Hypoxanthine in the cytoplasm. Purine-Nucleoside Phosphorylase (Deoxyinosine) (EC 2.4.2.1, 2.4.2.4), encoded by ERR2230132.contigs.RAST.CDS.2135 or ERR2230132.contigs.RAST.CDS.3815.
- 2-deoxyadenosine + hydrogenphosphate <=> 2-Deoxy-D-ribose 1-phosphate + Adenine in the cytoplasm. Purine-Nucleoside Phosphorylase (Deoxyadenosine) (EC 2.4.2.1), encoded by ERR2230132.contigs.RAST.CDS.2135 or ERR2230132.contigs.RAST.CDS.3815.
- Deoxyguanosine + hydrogenphosphate <=> 2-Deoxy-D-ribose 1-phosphate + Guanine in the cytoplasm. Purine-Nucleoside Phosphorylase (Deoxyguanosine) (EC 2.4.2.1, 2.4.2.4), encoded by ERR2230132.contigs.RAST.CDS.2135 or ERR2230132.contigs.RAST.CDS.3815.
- Guanine + Water + proton => Ammonium + Xanthine in the cytoplasm. Guanine Deaminase (EC 3.5.4.3), encoded by ERR2230132.contigs.RAST.CDS.4153 or ERR2230132.contigs.RAST.CDS.3906 or ERR2230132.contigs.RAST.CDS.2245.
- 5-Phospho-alpha-D-ribose 1-diphosphate + Xanthine => Diphosphate + Xanthosine 5-phosphate in the cytoplasm. xanthine phosphoribosyltransferase (EC 2.4.2.22, 2.4.2.8), encoded by ERR2230132.contigs.RAST.CDS.1977 or ERR2230132.contigs.RAST.CDS.148.
- Water + Nicotinamide adenine dinucleotide + Xanthine => proton + Nicotinamide adenine dinucleotide - reduced + Urate in the cytoplasm. Xanthine:NAD+ Oxidoreductase (EC 1.17.1.4), encoded by (ERR2230132.contigs.RAST.CDS.3035 or ERR2230132.contigs.RAST.CDS.3908) and (ERR2230132.contigs.RAST.CDS.3909 or ERR2230132.contigs.RAST.CDS.3036) and (ERR2230132.contigs.RAST.CDS.3907 or ERR2230132.contigs.RAST.CDS.3037 or ERR2230132.contigs.RAST.CDS.3034 or ERR2230132.contigs.RAST.CDS.3813).
- Guanosine + hydrogenphosphate <=> Guanine + alpha-D-Ribose 1-phosphate in the cytoplasm. Purine-Nucleoside Phosphorylase (Guanosine) (EC 2.4.2.1, 2.4.2.15), encoded by ERR2230132.contigs.RAST.CDS.2135 or ERR2230132.contigs.RAST.CDS.3815.
- Adenosine + Water => Adenine + D-ribose in the cytoplasm. adenosine hydrolase (EC 3.2.2.8), encoded by ERR2230132.contigs.RAST.CDS.1812.
- Water + IMP => Inosine + hydrogenphosphate in the cytoplasm. 5-Nucleotidase (IMP) (EC 3.1.3.5, 3.1.3.99), encoded by ERR2230132.contigs.RAST.CDS.1883.
- Nicotinamide adenine dinucleotide + (-)-Ureidoglycolate => proton + Nicotinamide adenine dinucleotide - reduced + Oxalureate in the cytoplasm. ureidoglycolate dehydrogenase (EC 1.1.1.154), encoded by ERR2230132.contigs.RAST.CDS.4008.
- Nicotinamide adenine dinucleotide phosphate + (-)-Ureidoglycolate <=> proton + Nicotinamide adenine dinucleotide phosphate - reduced + Oxalureate in the cytoplasm. (S)-urdglyc[c]:nad[c]P+ oxidoreductase (EC 1.1.1.154), encoded by ERR2230132.contigs.RAST.CDS.4008.

Genes: ERR2230132.contigs.RAST.CDS.4166, ERR2230132.contigs.RAST.CDS.1877, ERR2230132.contigs.RAST.CDS.1812, ERR2230132.contigs.RAST.CDS.4153, ERR2230132.contigs.RAST.CDS.3906, ERR2230132.contigs.RAST.CDS.2245, ERR2230132.contigs.RAST.CDS.1883, ERR2230132.contigs.RAST.CDS.2135, ERR2230132.contigs.RAST.CDS.3815, ERR2230132.contigs.RAST.CDS.4008, ERR2230132.contigs.RAST.CDS.1977, ERR2230132.contigs.RAST.CDS.148, ERR2230132.contigs.RAST.CDS.3035, ERR2230132.contigs.RAST.CDS.3908, ERR2230132.contigs.RAST.CDS.3909, ERR2230132.contigs.RAST.CDS.3036, ERR2230132.contigs.RAST.CDS.3907, ERR2230132.contigs.RAST.CDS.3037, ERR2230132.contigs.RAST.CDS.3034, ERR2230132.contigs.RAST.CDS.3813